One subsystem of Model Exported from COBRA Toolbox (emilpaulitz/PCM), a genome-scale metabolic model of an organism or community that the file does not name: 5 reactions and 8 genes.

1. pyruvate:pyruvate acetaldehydetransferase (decarboxylating);, EC 2.2.1.6
   2 Pyruvate + H+, proton => CO2, carbon dioxide + 2-Acetolactate  (chloroplast)
   Genes: LOC104426156 or LOC104434221 or lcl_NC_052613.1_prot_XP_039161809.1_47 or lcl_NC_052622.1_prot_XP_010037411.2_2597

2. (2R,3S)-3-methylmalate:NAD+ oxidoreductase, EC 1.1.1.85
   NADH + CO2, carbon dioxide + 2 H+, proton + 2-Oxobutanoate <=> NAD+ + D-erythro-3-Methylmalate  (chloroplast)
   Genes: LOC104450608 or lcl_NC_052617.1_prot_XP_039171442.1_4479

3. (R)-2-methylmalate hydro-lyase (2-methylmaleate-forming), EC 4.2.1.35
   (R)-2-Methylmalate => H2O, water + 2-Methylmaleate  (chloroplast)
   Genes: lcl_NC_052618.1_prot_XP_010023834.2_2017 or lcl_NC_052618.1_prot_XP_010023835.2_2018
   Note: Evidence and GPR from Uniprot or BRENDA

4. 2-methylmaleate hydratase;, EC 4.2.1.35
   H2O, water + 2-Methylmaleate => D-erythro-3-Methylmalate  (chloroplast)
   Genes: lcl_NC_052618.1_prot_XP_010023834.2_2017 or lcl_NC_052618.1_prot_XP_010023835.2_2018
   Note: Evidence and GPR from Uniprot or BRENDA

5. rxn05109, EC 2.3.3.21
   H2O, water + Pyruvate + [FA0705] CoA 2:0 [Acetyl coenzyme A] + H+, proton => CoA + (R)-2-Methylmalate  (chloroplast)
   Genes: unknown gene
   Note: Evidence and GPR from Uniprot or BRENDA

Genes: LOC104426156, LOC104434221, lcl_NC_052613.1_prot_XP_039161809.1_47, lcl_NC_052622.1_prot_XP_010037411.2_2597, LOC104450608, lcl_NC_052617.1_prot_XP_039171442.1_4479, lcl_NC_052618.1_prot_XP_010023834.2_2017, lcl_NC_052618.1_prot_XP_010023835.2_2018

Subsystem: C5-Branched dibasic acid metabolism